Citrate cycle (TCA cycle) - Acidipropionibacterium acidipropionici CGMCC 1.2230
KEGG pathway aaci00020
Organism: Acidipropionibacterium acidipropionici CGMCC 1.2230 (Prokaryotes > Bacteria > Actinomycetota > Acidipropionibacterium)
Projected from a reference pathway through KEGG orthologs, so not all of it need apply to this organism.
Class: Metabolism > Carbohydrate metabolism

The citrate cycle (TCA cycle, Krebs cycle) is an important aerobic pathway for the final steps of the oxidation of carbohydrates and fatty acids. The cycle starts with acetyl-CoA, the activated form of acetate, derived from glycolysis and pyruvate oxidation for carbohydrates and from beta oxidation of fatty acids. The two-carbon acetyl group in acetyl-CoA is transferred to the four-carbon compound of oxaloacetate to form the six-carbon compound of citrate. In a series of reactions two carbons in citrate are oxidized to CO2 and the reaction pathway supplies NADH for use in the oxidative phosphorylation and other metabolic processes. The pathway also supplies important precursor metabolites including 2-oxoglutarate. At the end of the cycle the remaining four-carbon part is transformed back to oxaloacetate. According to the genome sequence data, many organisms seem to lack genes for the full cycle, but contain genes for specific segments.

## Citrate cycle (TCA cycle, Krebs cycle) (module M00009, complete in this genome)
(1) Acetyl-CoA + Oxaloacetate <=> Citrate. Citrate + CoA <=> Acetyl-CoA + H2O + Oxaloacetate (R00351, EC 2.3.3.1). Catalysed by citrate synthase: ASQ49_05575, gltA (ASQ49_11380).
(2) Citrate <=> Isocitrate. Citrate <=> cis-Aconitate + H2O (R01325, EC 4.2.1.3). Catalysed by aconitate hydratase A / 2-methylisocitrate dehydratase: acnA (ASQ49_13365). Then: Isocitrate <=> cis-Aconitate + H2O (R01900, EC 4.2.1.3). Catalysed by aconitate hydratase A / 2-methylisocitrate dehydratase: acnA. Alternatively: Citrate <=> Isocitrate (R01324, EC 4.2.1.3). Catalysed by aconitate hydratase A / 2-methylisocitrate dehydratase: acnA.
(3) Isocitrate => 2-Oxoglutarate. Isocitrate + NADP+ <=> Oxalosuccinate + NADPH + H+ (R01899, EC 1.1.1.42). Catalysed by isocitrate dehydrogenase: ASQ49_09740. Then: Oxalosuccinate <=> 2-Oxoglutarate + CO2 (R00268, EC 1.1.1.42). Catalysed by isocitrate dehydrogenase: ASQ49_09740. Alternatively: Isocitrate + NADP+ <=> 2-Oxoglutarate + CO2 + NADPH + H+ (R00267, EC 1.1.1.42). Catalysed by isocitrate dehydrogenase: ASQ49_09740.
(4) 2-Oxoglutarate + Enzyme N6-(lipoyl)lysine => [Dihydrolipoyllysine-residue succinyltransferase] S-succinyldihydrolipoyllysine. 2-Oxoglutarate + Thiamin diphosphate <=> 3-Carboxy-1-hydroxypropyl-ThPP + CO2 (R00621, EC 1.2.4.2). Catalysed by multifunctional 2-oxoglutarate metabolism enzyme: kgd (ASQ49_12020). Then: 3-Carboxy-1-hydroxypropyl-ThPP + Enzyme N6-(lipoyl)lysine <=> [Dihydrolipoyllysine-residue succinyltransferase] S-succinyldihydrolipoyllysine + Thiamin diphosphate (R03316, EC 1.2.4.2). Catalysed by multifunctional 2-oxoglutarate metabolism enzyme: kgd. Alternatively: 2-Oxoglutarate + Enzyme N6-(lipoyl)lysine <=> [Dihydrolipoyllysine-residue succinyltransferase] S-succinyldihydrolipoyllysine + CO2 (R01700, EC 1.2.4.2). Catalysed by multifunctional 2-oxoglutarate metabolism enzyme: kgd.
(5) [Dihydrolipoyllysine-residue succinyltransferase] S-succinyldihydrolipoyllysine <=> Succinyl-CoA + Enzyme N6-(dihydrolipoyl)lysine. Succinyl-CoA + Enzyme N6-(dihydrolipoyl)lysine <=> CoA + [Dihydrolipoyllysine-residue succinyltransferase] S-succinyldihydrolipoyllysine (R02570, EC 2.3.1.61). Catalysed by multifunctional 2-oxoglutarate metabolism enzyme: kgd.
(6) Enzyme N6-(dihydrolipoyl)lysine <=> Enzyme N6-(lipoyl)lysine. Enzyme N6-(dihydrolipoyl)lysine + NAD+ <=> Enzyme N6-(lipoyl)lysine + NADH + H+ (R07618, EC 1.8.1.4). Catalysed by dihydrolipoyl dehydrogenase: ASQ49_13100.
* Alternative to steps 4-5: 2-Oxoglutarate <=> Succinyl-CoA. 2 Reduced ferredoxin + Succinyl-CoA + CO2 + 2 H+ <=> 2 Oxidized ferredoxin + 2-Oxoglutarate + CoA (R01197, EC 1.2.7.11, 1.2.7.3). Catalysed by 2-oxoglutarate/2-oxoacid ferredoxin oxidoreductase subunit alpha: ASQ49_08960; 2-oxoglutarate/2-oxoacid ferredoxin oxidoreductase subunit beta: ASQ49_08955.
(7) Succinyl-CoA <=> Succinate. ATP + Succinate + CoA <=> ADP + Orthophosphate + Succinyl-CoA (R00405, EC 6.2.1.5). Catalysed by succinyl-CoA synthetase alpha subunit: ASQ49_09665; succinyl-CoA synthetase beta subunit: ASQ49_09660. Alternatively: Succinyl-CoA + Acetate <=> Acetyl-CoA + Succinate (R10343, EC 2.8.3.18). Catalysed by succinyl-CoA:acetate CoA-transferase: ASQ49_01305.
(8) Succinate <=> Fumarate. Quinone + Succinate <=> Hydroquinone + Fumarate (R02164, EC 1.3.5.1). Catalysed by succinate dehydrogenase flavoprotein subunit: sdhA (ASQ49_11225), sdhA (ASQ49_13910); succinate dehydrogenase iron-sulfur subunit: ASQ49_11230, ASQ49_13905; succinate dehydrogenase cytochrome b subunit: ASQ49_11220, ASQ49_13915.
(9) Fumarate <=> (S)-Malate. (S)-Malate <=> Fumarate + H2O (R01082, EC 4.2.1.2). Catalysed by fumarate hydratase, class II: fumC (ASQ49_05505).
(10) (S)-Malate <=> Oxaloacetate. (S)-Malate + NAD+ <=> Oxaloacetate + NADH + H+ (R00342, EC 1.1.1.37). Catalysed by malate dehydrogenase: ASQ49_09730.

## Pyruvate oxidation, pyruvate => acetyl-CoA (module M00307, complete in this genome)
(1) Pyruvate + Thiamin diphosphate => 2-(alpha-Hydroxyethyl)thiamine diphosphate. Pyruvate + Thiamin diphosphate <=> 2-(alpha-Hydroxyethyl)thiamine diphosphate + CO2 (R00014, EC 1.2.4.1). Catalysed by pyruvate dehydrogenase E1 component: ASQ49_13690.
(2) 2-(alpha-Hydroxyethyl)thiamine diphosphate + Enzyme N6-(lipoyl)lysine <=> [Dihydrolipoyllysine-residue acetyltransferase] S-acetyldihydrolipoyllysine + Thiamin diphosphate (R03270, EC 1.2.4.1). Catalysed by pyruvate dehydrogenase E1 component: ASQ49_13690.
(3) [Dihydrolipoyllysine-residue acetyltransferase] S-acetyldihydrolipoyllysine <=> Acetyl-CoA + Enzyme N6-(dihydrolipoyl)lysine. Acetyl-CoA + Enzyme N6-(dihydrolipoyl)lysine <=> CoA + [Dihydrolipoyllysine-residue acetyltransferase] S-acetyldihydrolipoyllysine (R02569, EC 2.3.1.12). Catalysed by pyruvate dehydrogenase E2 component (dihydrolipoyllysine-residue acetyltransferase): ASQ49_15120.
* Alternative to steps 1-3: Pyruvate => Acetyl-CoA. Pyruvate + CoA + NAD+ <=> Acetyl-CoA + CO2 + NADH + H+ (R00209, EC 1.2.1.104). Catalysed by pyruvate dehydrogenase E1 component: ASQ49_13690; dihydrolipoyl dehydrogenase: ASQ49_13100; pyruvate dehydrogenase E2 component (dihydrolipoyllysine-residue acetyltransferase): ASQ49_15120. Alternatively: 2 Reduced ferredoxin + Acetyl-CoA + CO2 + 2 H+ <=> 2 Oxidized ferredoxin + Pyruvate + CoA (R01196, EC 1.2.7.1, 1.2.7.11). Catalysed by 2-oxoglutarate/2-oxoacid ferredoxin oxidoreductase subunit alpha: ASQ49_08960; 2-oxoglutarate/2-oxoacid ferredoxin oxidoreductase subunit beta: ASQ49_08955; pyruvate-ferredoxin/flavodoxin oxidoreductase: ASQ49_02235. Alternatively: Pyruvate + CoA + Oxidized flavodoxin <=> Acetyl-CoA + CO2 + Reduced flavodoxin (R10866, EC 1.2.8.1). Catalysed by pyruvate-ferredoxin/flavodoxin oxidoreductase: ASQ49_02235.
(4) Enzyme N6-(dihydrolipoyl)lysine <=> Enzyme N6-(lipoyl)lysine. Reaction R07618 (ASQ49_13100), as in step 6 of module M00009.

## Further reactions
* Pyruvate => Oxaloacetate. ATP + Pyruvate + HCO3- <=> ADP + Orthophosphate + Oxaloacetate (R00344, EC 6.4.1.1). Catalysed by pyruvate carboxylase: ASQ49_04845.

## Modules complete in this genome
* Citrate cycle, first carbon oxidation, oxaloacetate => 2-oxoglutarate (M00010)
* Citrate cycle, second carbon oxidation, 2-oxoglutarate => oxaloacetate (M00011)
* Citrate cycle (TCA cycle, Krebs cycle) (M00009)
* Pyruvate oxidation, pyruvate => acetyl-CoA (M00307)
